Glycine and Serine Metabolism in an organism or community that the file does not name
Subsystem of 17485 (SBRG/Pseudomonas_putida_GEMs), a genome-scale metabolic model of an organism or community that the file does not name. It holds 9 reactions and 18 genes.
The model file names no subsystems; reactions are grouped by the subsystem or pathway that their identifiers have in BiGG, VMH, KEGG or MetaCyc, so a group may be only a fragment of its pathway.

reaction | equation | compartment | EC | gene rule | PMID
PGCD: phosphoglycerate dehydrogenase | 3-Phospho-D-glycerate + NAD+ -> 3-Phosphohydroxypyruvate + H+ + NADH | cytosol | 1.1.1.95 | PP_5155 | -
PSERT: phosphoserine transaminase | 3-Phosphohydroxypyruvate + L-Glutamate -> 2-Oxoglutarate + O-Phospho-L-serine | cytosol | 2.6.1.52 | PP_1768 or 12633_01338 | -
PSP_L: phosphoserine phosphatase L serine | H2O + O-Phospho-L-serine -> Phosphate + L-Serine | cytosol | 3.1.3.3 | PP_4909 | -
GHMT2r: glycine hydroxymethyltransferase | L-Serine + 5,6,7,8-Tetrahydrofolate -> Glycine + H2O + 5,10-Methylenetetrahydrofolate | cytosol | 2.1.2.1 | PP_0671 or 12633_00352 or 12633_02228 | -
LSERDHr: L serine dehydrogenase | NADP+ + L-Serine <-> 2-Aminomalonate semialdehyde + H+ + NADPH | cytosol | 1.1.1.276 | PP_4862 or 12633_04983 | -
SARCOX: sarcosine oxidase | H2O + O2 + Sarcosine -> Formaldehyde + Glycine + Hydrogen peroxide | cytosol | 1.5.3.1 | 12633_00355 or 12633_00892 or 12633_05072 or 12633_00353 or 12633_00354 or 12633_00356 | -
SHGO: S-2-hydroxyglutarate oxidase | (S)-2-Hydroxyglutarate + O2 -> 2-Oxoglutarate + Hydrogen peroxide | cytosol | - | PP_2910 | -
SERD_D: D-serine deaminase | D-Serine -> Ammonium + Pyruvate | cytosol | 4.3.1.18 | 12633_02205 | -
GLYCK2: Glycerate kinase | ATP + (R)-Glycerate -> D-Glycerate 2-phosphate + ADP + H+ | cytosol | 2.7.1.165, 2.7.1.31 | 12633_02800 | -

Genes: PP_0671, 12633_00352, 12633_02228, PP_4862, 12633_04983, PP_5155, PP_1768, 12633_01338, PP_4909, 12633_00355, 12633_00892, 12633_05072, 12633_00353, 12633_00354, 12633_00356, PP_2910, 12633_02205, 12633_02800